Methylococcus_capsulatus_Bath-GEM_v1.0 (Riemer1818/cattlelyst_models_2021): Lipopolysaccharide Biosynthesis / Recycling
Organism: Methylococcus capsulatus str. Bath
41 reactions and 12 genes.
The model file names no subsystems; reactions are grouped by the subsystem or pathway that their identifiers have in BiGG, VMH, KEGG or MetaCyc, so a group may be only a fragment of its pathway.

1. Cold lipid A transport via ABC system (periplasm to extracellular) (CLIPAabctex_GAPFILLING)
   ATP [cytosol] + H2O [cytosol] + Cold adapted KDO(2)-lipid (A) [periplasm] → ADP [cytosol] + H(+) [cytosol] + Cold adapted KDO(2)-lipid (A) [extracellular] + phosphate [cytosol]

2. Enterobacterial common antigen (x4) core oligosaccharide lipid A transport via ABC system (periplasm to extracellular) (ECA4COLIPAabctex_GAPFILLING)
   ATP [cytosol] + (enterobacterial common antigen)x4 core oligosaccharide lipid A [periplasm] + H2O [cytosol] → ADP [cytosol] + (enterobacterial common antigen)x4 core oligosaccharide lipid A [extracellular] + H(+) [cytosol] + phosphate [cytosol]

3. Phosphoethanolamine lipid A transport via ABC system (periplasm to extracellular) (ENLIPAabctex_GAPFILLING)
   ATP [cytosol] + Phosphoethanolamine KDO(2)-lipid (A) [periplasm] + H2O [cytosol] → ADP [cytosol] + Phosphoethanolamine KDO(2)-lipid (A) [extracellular] + H(+) [cytosol] + phosphate [cytosol]

4. 3-deoxy -D-manno-octulosonic -acid 8-phosphate synthase (KDOPS), EC 2.5.1.55
   D-arabinose 5-phosphate + H2O + phosphoenolpyruvate → 8-phosphonato-3-deoxy-D-manno-oct-2-ulosonate(3-) + phosphate  (cytosol)
   Genes: kdsA [MCA2514]

5. 3-deoxy-manno-octulosonate-8-phosphatase (KDOPP), EC 3.1.3.45
   H2O + 8-phosphonato-3-deoxy-D-manno-oct-2-ulosonate(3-) → 3-deoxy-D-manno-octulosonate + phosphate  (cytosol)
   Genes: MCA_RS03665 [MCA0745]

6. O16 antigen (x4) core oligosaccharide lipid A transport via ABC system (periplasm to extracellular) (O16A4COLIPAabctex_GAPFILLING)
   ATP [cytosol] + H2O [cytosol] + (O16 antigen)x4 core oligosaccharide lipid A [periplasm] → ADP [cytosol] + H(+) [cytosol] + (O16 antigen)x4 core oligosaccharide lipid A [extracellular] + phosphate [cytosol]

7. Rhamanosyl-N-acetylglucosamyl-undecaprenyl diphosphate O-acetyltransferase (LPS O16 antigen biosynthesis) (O16AT_GAPFILLING)
   acetyl-CoA(4-) + Rhamanosyl-N-acetylglucosamyl-undecaprenyl diphosphate → O-acetyl-rhamanosyl-N-acetylglucosamyl-undecaprenyl diphosphate + CoA  (cytosol)

8. Glucosyltransferase I (LPS O16 antigen biosynthesis) (O16GLCT1_GAPFILLING)
   O-acetyl-rhamanosyl-N-acetylglucosamyl-undecaprenyl diphosphate + UDP-D-glucose(2-) → Glucosyl-O-acetyl-rhamanosyl-N-acetylglucosamyl-undecaprenyl diphosphate + H(+) + UDP  (cytosol)

9. Galactofuranosyltransferase (LPS O16 antigen biosynthesis) (O16GALFT_GAPFILLING)
   Glucosyl-O-acetyl-rhamanosyl-N-acetylglucosamyl-undecaprenyl diphosphate + UDP-D-galacto-1,4-furanose → Galactofuranosyl-glucosyl-O-acetyl-rhamanosyl-N-acetylglucosamyl-undecaprenyl diphosphate + H(+) + UDP  (cytosol)

10. Glucosyltransferase II (LPS O16 antigen biosynthesis) (O16GLCT2_GAPFILLING)
   Galactofuranosyl-glucosyl-O-acetyl-rhamanosyl-N-acetylglucosamyl-undecaprenyl diphosphate + UDP-D-glucose(2-) → H(+) + O16 antigen undecaprenyl diphosphate + UDP  (cytosol)

11. Sedoheptulose 7-phosphate isomerase (S7PI), EC 5.3.1.28
   sedoheptulose 7-phosphate(2-) ⇌ D-glycero-beta-D-manno-heptose 7-phosphate  (cytosol)
   Genes: MCA_RS00915 [MCA0183]

12. D-glycero-D-manno-heptose 7-phosphate kinase (GMHEPK)
   ATP + D-glycero-beta-D-manno-heptose 7-phosphate → ADP + D-glycero-beta-D-manno-heptose 1,7-bisphosphate + H(+)  (cytosol)
   Genes: hldE [MCA1736]

13. D-glycero-D-manno-heptose 1,7-bisphosphate phosphatase (GMHEPPA)
   D-glycero-beta-D-manno-heptose 1,7-bisphosphate + H2O → D-glycero-beta-D-manno-heptose 1-phosphate + phosphate  (cytosol)
   Genes: gmhB [MCA2051]

14. D-glycero-D-manno-hepose 1-phosphate adenyltransferase (GMHEPAT), EC 2.7.7.70
   ATP + D-glycero-beta-D-manno-heptose 1-phosphate + H(+) → ADP-D-glycero-D-manno-heptose(2-) + diphosphate(3-)  (cytosol)
   Genes: hldE [MCA1736]

15. ADP-D-glycero-D-manno-heptose epimerase (AGMHE_GAPFILLING)
   ADP-D-glycero-D-manno-heptose(2-) ⇌ ADP-L-glycero-D-manno-heptose  (cytosol)

16. Heptosyltransferase I (LPS core synthesis) (HEPT1_GAPFILLING)
   ADP-L-glycero-D-manno-heptose + KDO(2)-lipid (A) → ADP + H(+) + Heptosyl-kdo2-lipidA  (cytosol)

17. Heptosyltransferase II (LPS core synthesis) (HEPT2_GAPFILLING)
   ADP-L-glycero-D-manno-heptose + Heptosyl-kdo2-lipidA → ADP + H(+) + Heptosyl-heptosyl-kdo2-lipidA  (cytosol)

18. LPS heptose kinase I (LPS core synthesis) (HEPK1_GAPFILLING)
   ATP + Heptosyl-heptosyl-kdo2-lipidA → ADP + H(+) + Phospho-heptosyl-heptosyl-kdo2-lipidA  (cytosol)

19. Heptosyltransferase III (LPS core synthesis) (HEPT3_GAPFILLING)
   ADP-L-glycero-D-manno-heptose + Phospho-heptosyl-heptosyl-kdo2-lipidA → ADP + H(+) + Heptosyl-phospho-heptosyl-heptosyl-kdo2-lipidA  (cytosol)

20. LPS heptose kinase II (LPS core synthesis) (HEPK2_GAPFILLING)
   ATP + Heptosyl-phospho-heptosyl-heptosyl-kdo2-lipidA → ADP + H(+) + Phospho-heptosyl-phospho-heptosyl-heptosyl-kdo2-lipidA  (cytosol)

21. 3-deoxy-D-manno-octulosonic acid transferase III (LPS core biosynthesis) (MOAT3C_GAPFILLING)
   CMP-3-deoxy-D-manno-octulosonate + Phospho-heptosyl-phospho-heptosyl-heptosyl-kdo2-lipidA → CMP + H(+) + Kdo-phospho-heptosyl-phospho-heptosyl-heptosyl-kdo2-lipidA  (cytosol)

22. Rhamnosyltransferase I (LPS core biosynthesis) (RHAT1_GAPFILLING)
   dTDP-6-deoxy-beta-L-mannose + Kdo-phospho-heptosyl-phospho-heptosyl-heptosyl-kdo2-lipidA → dTDP + H(+) + Inner core oligosaccharide lipid A (E coli)  (cytosol)

23. Glucosyltransferase I (LPS core synthesis) (GLCTR1_GAPFILLING)
   Inner core oligosaccharide lipid A (E coli) + UDP-D-glucose(2-) → Glucosyl-inner core oligosaccharide lipid A + H(+) + UDP  (cytosol)

24. Galactosyltransferase I (LPS core synthesis) (GALT1_GAPFILLING)
   Glucosyl-inner core oligosaccharide lipid A + UDP-D-glucose(2-) → Galactosyl-glucosyl-inner core oligosaccharide lipid A + H(+) + UDP  (cytosol)

25. Glucosyltransferase II (LPS core synthesis) (GLCTR2_GAPFILLING)
   Galactosyl-glucosyl-inner core oligosaccharide lipid A + UDP-D-glucose(2-) → Glucosyl-galactosyl-glucosyl-inner core oligosaccharide lipid A + H(+) + UDP  (cytosol)

26. Glucosyltransferase III (LPS core synthesis) (GLCTR3_GAPFILLING)
   Glucosyl-galactosyl-glucosyl-inner core oligosaccharide lipid A + UDP-D-glucose(2-) → Glucosyl-glucosyl-galactosyl-glucosyl-inner core oligosaccharide lipid A + H(+) + UDP  (cytosol)

27. Heptosyltransferase IV (LPS core synthesis) (HEPT4_GAPFILLING)
   ADP-L-glycero-D-manno-heptose + Glucosyl-glucosyl-galactosyl-glucosyl-inner core oligosaccharide lipid A → ADP + Core oligosaccharide lipid A + H(+)  (cytosol)

28. Core oligosaccharide lipid A transport via ABC system (periplasm) (COLIPAabcpp_GAPFILLING)
   ATP [cytosol] + Core oligosaccharide lipid A [cytosol] + H2O [cytosol] → ADP [cytosol] + Core oligosaccharide lipid A [periplasm] + H(+) [cytosol] + phosphate [cytosol]

29. Core oligosaccharide lipid A transport via ABC system (periplasm to extracellular) (COLIPAabctex_GAPFILLING)
   ATP [cytosol] + Core oligosaccharide lipid A [periplasm] + H2O [cytosol] → ADP [cytosol] + Core oligosaccharide lipid A [extracellular] + H(+) [cytosol] + phosphate [cytosol]

30. 4-amino-4-deoxy-L-arabinotransferase (LPS lipid A modification, periplasmic face of membrane)) (LA4NTpp_GAPFILLING)
   Core oligosaccharide lipid A + Undecaprenyl phosphate-4-amino-4-deoxy-L-arabinose → 4-Amino-4-deoxy-L-arabinose modified core oligosaccharide lipid A + Undecaprenyl phosphate  (periplasm)

31. Arabinose modified core oligosaccharide lipid A transport via ABC system (periplasm to extracellular) (ACOLIPAabctex_GAPFILLING)
   4-Amino-4-deoxy-L-arabinose modified core oligosaccharide lipid A [periplasm] + ATP [cytosol] + H2O [cytosol] → 4-Amino-4-deoxy-L-arabinose modified core oligosaccharide lipid A [extracellular] + ADP [cytosol] + H(+) [cytosol] + phosphate [cytosol]

32. UDP-N-acetylglucosamine acyltransferase (UAGAAT), EC 2.3.1.129
   (3R)-3-Hydroxytetradecanoyl-[acyl-carrier protein] + UDP-N-acetyl-alpha-D-glucosamine(2-) → holo-[acyl-carrier protein] + UDP-3-O-[(3R)-3-hydroxytetradecanoyl]-N-acetyl-alpha-D-glucosamine  (cytosol)
   Genes: lpxA [MCA0397] or lpxA [MCA2444]

33. UDP-3-O-acetylglucosamine deacetylase (UHGADA), EC 3.5.1.108
   H2O + UDP-3-O-[(3R)-3-hydroxytetradecanoyl]-N-acetyl-alpha-D-glucosamine → acetate + UDP-3-O-[(3R)-3-hydroxytetradecanoyl]-D-glucosamine(1-)  (cytosol)
   Genes: lpxC [MCA2422]

34. UDP-3-O-(3-hydroxymyristoyl)glucosamine acyltransferase (U23GAAT), EC 2.3.1.191
   (3R)-3-Hydroxytetradecanoyl-[acyl-carrier protein] + UDP-3-O-[(3R)-3-hydroxytetradecanoyl]-D-glucosamine(1-) → holo-[acyl-carrier protein] + H(+) + UDP-2,3-bis(3-hydroxytetradecanoyl)-D-glucosamine(2-)  (cytosol)
   Genes: lpxD [MCA2588]

35. Lipid A disaccaride synthase (LPADSS), EC 2.4.1.182
   lipid X(2-) + UDP-2,3-bis(3-hydroxytetradecanoyl)-D-glucosamine(2-) → H(+) + lipid A disaccharide + UDP  (cytosol)
   Genes: lpxB [MCA0400]

36. Tetraacyldisaccharide 4'kinase (TDSK), EC 2.7.1.130
   ATP + lipid A disaccharide → ADP + H(+) + lipid IVA(4-)  (cytosol)
   Genes: lpxK [MCA0633]

37. 3-deoxy-D-manno-octulosonic acid transferase (MOAT), EC 2.4.99.12
   CMP-3-deoxy-D-manno-octulosonate + lipid IVA(4-) → CMP + H(+) + (KDO)-lipid IVA  (cytosol)
   Genes: waaA [MCA2034]

38. 3-deoxy-D-manno-octulosonic acid transferase (MOAT2), EC 2.4.99.13
   CMP-3-deoxy-D-manno-octulosonate + (KDO)-lipid IVA → CMP + H(+) + (KDO)2-lipid IVA  (cytosol)
   Genes: waaA [MCA2034]

39. Endotoxin Synthesis (lauroyl transferase) (EDTXS1_GAPFILLING)
   a dodecanoyl-[acp] + (KDO)2-lipid IVA → holo-[acyl-carrier protein] + KDO(2)-lipid IV(A) with laurate  (cytosol)

40. Endotoxin Synthesis (myristoyl transferase) (EDTXS2_GAPFILLING)
   KDO(2)-lipid IV(A) with laurate + myristoyl-[acyl-carrier protein] → holo-[acyl-carrier protein] + KDO(2)-lipid (A)  (cytosol)

41. UDP-sugar hydrolase (USHD), EC 3.6.1.54
   H2O + UDP-2,3-bis(3-hydroxytetradecanoyl)-D-glucosamine(2-) → 2 H(+) + lipid X(2-) + UMP(2-)  (cytosol)
   Genes: MCA_RS06505 [MCA1318]

Genes: hldE, gmhB, MCA_RS03665, kdsA, lpxB, waaA, MCA_RS00915, lpxK, lpxD, lpxA, lpxC, MCA_RS06505